One subsystem of 267671.5.cop (O2U/Lepto-Gluc-Metab), a genome-scale metabolic model of an organism or community that the file does not name: 8 reactions and 8 genes.
The model file names no subsystems; reactions are grouped by the subsystem or pathway that their identifiers have in BiGG, VMH, KEGG or MetaCyc, so a group may be only a fragment of its pathway.
Identifiers like tsl:A3L11_05140 are KEGG genes, often of other species, which seem to stand in for this genome's matching genes.

1. carbon-monoxide,water:ferredoxin oxidoreductase, EC 1.2.7.4
   CO2 + 3 H+ + Reducedferredoxin <-> CO + H2O + Oxidizedferredoxin  (cytosol)
   Genes: tsl:A3L11_05140

2. 5,10-methylenetetrahydromethanopterin:glycine hydroxymethyltransferase, EC 2.1.2.-, 2.1.2.1
   H4MPT + L-Serine <-> 5,10-Methylenetetrahydromethanopterin + H2O + Glycine  (cytosol)
   Genes: lil:LA_1409

3. Formate dehydrogenase (NADP+), EC 1.17.1.10, 1.2.1.43
   NADP + Formate -> NADPH + CO2  (cytosol)
   Genes: dao:Desac_2111

4. Fructose-Bisphosphate Aldolase, Putative, EC 4.1.2.13
   Glycerone-phosphate + Glyceraldehyde3-phosphate <-> D-fructose-1,6-bisphosphate  (cytosol)
   Genes: lil:LA_1532

5. Phosphofructokinase, EC 2.7.1.11
   ATP + D-fructose-6-phosphate <-> D-fructose-1,6-bisphosphate + ADP + H+  (cytosol)
   Genes: lil:LB_111

6. Fructose-1,6-Bisphosphatase, Putative / D-Fructose-1,6-Bisphosphate 1-Phosphohydrolase, Putative / Fbpase, Putative, EC 3.1.3.11
   H2O + D-fructose-1,6-bisphosphate <-> Phosphate + D-fructose-6-phosphate  (cytosol)
   Genes: lil:LA_2226

7. Methylamine:L-glutamate N-methyltransferase, EC 2.1.1.21
   L-Glutamate + Methanamine <-> N-Methyl-L-glutamate + NH3  (cytosol)
   Genes: thap:FNC98_11570

8. Coenzyme B:coenzyme M:methanophenazine oxidoreductase, EC 1.8.98.1
   CoM-S-S-CoB + Dihydromethanophenazine <-> HTP + Methanophenazine + CoM  (cytosol)
   Genes: bbd:Belba_1407

Subsystem: Methane metabolism